Glycolysis/gluconeogenesis in Blautia sp YL58
Subsystem of AGORA2 Blautia sp YL58, a genome-scale metabolic model of Blautia sp YL58, version 2.01. It holds 31 reactions and 39 genes.

- H2O + Salicin 6-phosphate -> 2-(Hydroxymethyl)phenol + D-Glucose 6-phosphate in the cytosol. 6-phospho-beta-glucosidase (EC 3.2.1.86), encoded by A4V09_RS21025. MetaNetX MNXR68225.
- D-Glucose 6-phosphate <-> beta-D-glucose 6-phosphate in the cytosol. alpha-D-Glucose 6-phosphate ketol-isomerase (EC 5.3.1.9), encoded by A4V09_RS22190. MetaNetX MNXR69084.
- beta-D-glucose 6-phosphate <-> D-Fructose 6-phosphate in the cytosol. beta-D-Glucose 6-phosphate ketol-isomerase (EC 5.3.1.9), encoded by A4V09_RS22190. MetaNetX MNXR82946.
- ATP + D-Fructose 6-phosphate -> ADP + D-Fructose 1,6-bisphosphate + H+ in the cytosol. Phosphofructokinase (EC 2.7.1.11), encoded by A4V09_RS17120 or A4V09_RS03260 or A4V09_RS10315 or A4V09_RS19405. MetaNetX MNXR102507.
- D-Fructose 1,6-bisphosphate <-> Dihydroxyacetone phosphate + Glyceraldehyde 3-phosphate in the cytosol. Fructose-Bisphosphate Aldolase (EC 4.1.2.13), encoded by (A4V09_RS14830 or A4V09_RS10305) or A4V09_RS09410. Rhea 14732; KEGG R01068; MetaNetX MNXR99459.
- Dihydroxyacetone phosphate <-> Glyceraldehyde 3-phosphate in the cytosol. Triose-Phosphate Isomerase (EC 5.3.1.1), encoded by (A4V09_RS12300 or A4V09_RS20995 or A4V09_RS12285 or A4V09_RS15505 or A4V09_RS01445) or (A4V09_RS03995 or A4V09_RS20895). KEGG R01015; MetaNetX MNXR104918.
- Glyceraldehyde 3-phosphate + NAD+ + phosphate <-> 3-Phospho-D-glyceroyl phosphate + H+ + NADH in the cytosol. Glyceraldehyde-3-Phosphate Dehydrogenase (EC 1.2.1.12, 1.2.1.59), encoded by A4V09_RS03985. Rhea 10303; KEGG R01061; MetaNetX MNXR100040.
- 3-Phospho-D-glyceroyl phosphate + H2O -> 3-Phospho-D-glycerate + H+ + phosphate in the cytosol. Acylphosphatase (EC 3.6.1.7), encoded by A4V09_RS14875. KEGG R01515; MetaNetX MNXR95410.
- 3-Phospho-D-glycerate + ATP <-> 3-Phospho-D-glyceroyl phosphate + ADP in the cytosol. Phosphoglycerate Kinase (EC 2.7.2.3), encoded by A4V09_RS03990. Rhea 14804; KEGG R01512; MetaNetX MNXR102538.
- D-Glycerate 2-phosphate <-> 3-Phospho-D-glycerate in the cytosol. Phosphoglycerate Mutase (EC 5.4.2.1, 5.4.2.11, 5.4.2.12), encoded by A4V09_RS04025. Rhea 15904; KEGG R01518; MetaNetX MNXR102547.
- D-Fructose 1,6-bisphosphate + H2O -> D-Fructose 6-phosphate + phosphate in the cytosol. Fructose-Bisphosphatase (EC 3.1.3.11), encoded by A4V09_RS09885. MetaNetX MNXR99465.
- D-Glucose 6-phosphate <-> D-Fructose 6-phosphate in the cytosol. Glucose-6-Phosphate Isomerase (EC 5.3.1.9), encoded by A4V09_RS22190. MetaNetX MNXR102535.
- beta D-Glucose 1-phosphate <-> beta-D-glucose 6-phosphate in the cytosol. phosphoglucomutase (EC 5.4.2.2), encoded by A4V09_RS19915. MetaNetX MNXR6562.
- H2O + Salicin 6-phosphate -> 2-(Hydroxymethyl)phenol + beta-D-glucose 6-phosphate in the cytosol. Salicin 6 phosphate glucohydrolase (EC 3.2.1.86), encoded by A4V09_RS21025. MetaNetX MNXR54928.
- Arbutin 6-phosphate + H2O -> D-Glucose 6-phosphate + Hydroquinone in the cytosol. Arbutin 6-phosphate glucohydrolase (EC 3.2.1.86), encoded by A4V09_RS21025. MetaNetX MNXR80352.
- Arbutin 6-phosphate + H2O -> beta-D-glucose 6-phosphate + Hydroquinone in the cytosol. Arbutin 6-phosphate glucohydrolase (EC 3.2.1.86), encoded by A4V09_RS21025. MetaNetX MNXR79708.
- Ethanol + NAD+ <-> Acetaldehyde + H+ + NADH in the cytosol. alcohol dehydrogenase (ethanol) (EC 1.1.1.1, 1.1.1.71), encoded by A4V09_RS06290 or A4V09_RS23035 or A4V09_RS11940. Rhea 25293; KEGG R00754; MetaNetX MNXR95725.
- Acetaldehyde + H2O + NAD+ -> Acetate + 2 H+ + NADH in the cytosol. Aldehyde Dehydrogenase (Acetaldehyde, NAD) (EC 1.2.1.3, 1.2.1.5), encoded by A4V09_RS10145 or A4V09_RS19270. Rhea 25297; KEGG R00710; MetaNetX MNXR95749.
- 6-Phospho-beta-D-glucosyl-(1,4)-D-glucose + H2O -> D-Glucose 6-phosphate + D-glucose in the cytosol. 6-phospho-beta-glucosidase (EC 3.2.1.86), encoded by A4V09_RS21025. MetaNetX MNXR93692.
- beta D-glucose <-> D-glucose in the cytosol. aldose 1-epimerase (glucose), reversible (EC 5.1.3.3), encoded by A4V09_RS08535 or A4V09_RS17730. MetaNetX MNXR93728.
- ATP + D-glucose -> ADP + D-Glucose 6-phosphate + H+ in the cytosol. Hexokinase (D-Glucose:ATP) (EC 2.7.1.1, 2.7.1.2), encoded by A4V09_RS00930 or A4V09_RS03140. Rhea 17828; KEGG R00299; MetaNetX MNXR100612.
- D-Glycerate 2-phosphate <-> H2O + Phosphoenolpyruvate in the cytosol. Enolase (EC 4.2.1.11), encoded by A4V09_RS04065. Rhea 10167; KEGG R00658; MetaNetX MNXR97932.
- ADP + H+ + Phosphoenolpyruvate -> ATP + Pyruvate in the cytosol. Pyruvate Kinase (EC 2.7.1.40), encoded by A4V09_RS12510. Rhea 18160; KEGG R00200; MetaNetX MNXR103371.
- L-lactate + NAD+ <-> H+ + NADH + Pyruvate in the cytosol. L-Lactate Dehydrogenase (EC 1.1.1.27), encoded by A4V09_RS16965. Rhea 23447; KEGG R00703; MetaNetX MNXR101040.
- ATP + phosphate + Pyruvate -> AMP + H+ + Phosphoenolpyruvate + Diphosphate in the cytosol. Pyruvate,phosphate dikinase. (EC 2.7.9.1), encoded by A4V09_RS03310. MetaNetX MNXR4389.
- ATP + D-Fructose 1-phosphate -> ADP + D-Fructose 1,6-bisphosphate + H+ in the cytosol. fructose-1-phosphate kinase (EC 2.7.1.56), encoded by unknown gene and A4V09_RS21470. MetaNetX MNXR2301.
- ATP + D-Glucose 1-phosphate + H+ -> ADP alpha-D-glucoside(2-) + Diphosphate in the cytosol. glucose-1-phosphate adenylyltransferase (EC 2.7.7.27), encoded by unknown gene and (A4V09_RS17210 or A4V09_RS17215). MetaNetX MNXR33815.
- ATP + beta D-glucose -> ADP + beta-D-glucose 6-phosphate + H+ in the cytosol. ATPD-glucose 6-phosphotransferase (EC 2.7.1.1), encoded by A4V09_RS00930 or A4V09_RS03140. MetaNetX MNXR5673.
- dihydrolipoamide + NAD+ -> H+ + lipoamide + NADH in the cytosol. pyruvate dehydrogenase (dihydrolipoamide dehydrogenase) (EC 1.8.1.4), encoded by A4V09_RS13810. MetaNetX MNXR55548.
- ATP + D-Tagatose 6-phosphate -> ADP + H+ + D-Tagatose 1,6-biphosphate in the cytosol. Phosphofructokinase (EC 2.7.1.11), encoded by (unknown gene and A4V09_RS21470) or (A4V09_RS10315 or A4V09_RS03260 or A4V09_RS17120 or A4V09_RS19405). MetaNetX MNXR4173.
- D-Glyceraldehyde + H2O + NAD+ <-> D-glycerate + 2 H+ + NADH in the cytosol. D-Glyceraldehyde:NAD+ Oxidoreductase Ec:1.2.1.3, encoded by A4V09_RS19270 or A4V09_RS10145. MetaNetX MNXR2740.

Genes: A4V09_RS21025, A4V09_RS14875, A4V09_RS06290, A4V09_RS23035, A4V09_RS11940, A4V09_RS10145, A4V09_RS19270, A4V09_RS04065, A4V09_RS14830, A4V09_RS10305, A4V09_RS09410, A4V09_RS09885, A4V09_RS21470, A4V09_RS22190, A4V09_RS08535, A4V09_RS17730, A4V09_RS03985, A4V09_RS17210, A4V09_RS17215, A4V09_RS00930, A4V09_RS03140, A4V09_RS16965, A4V09_RS13810, A4V09_RS17120, A4V09_RS03260, A4V09_RS10315, A4V09_RS19405, A4V09_RS03990, A4V09_RS04025, A4V09_RS19915, A4V09_RS03310, A4V09_RS12510, A4V09_RS12300, A4V09_RS20995, A4V09_RS12285, A4V09_RS15505, A4V09_RS01445, A4V09_RS03995, A4V09_RS20895